One subsystem of KBase model GCF_000190535.1, a genome-scale metabolic model of Odoribacter splanchnicus DSM 20712: 13 reactions and 12 genes.
The model file names no subsystems; reactions are grouped by the subsystem or pathway that their identifiers have in BiGG, VMH, KEGG or MetaCyc, so a group may be only a fragment of its pathway.

reaction | equation | compartment | EC | gene rule | PMID
chorismate:L-glutamine aminotransferase | L-Glutamine + Chorismate <-> L-Glutamate + ADC | cytosol | 2.6.1.85 | ODOSP_RS02880 or ODOSP_RS04130 or ODOSP_RS02875 | -
7,8-dihydropteroate:L-glutamate ligase (ADP-forming) | ATP + L-Glutamate + Dihydropteroate -> ADP + Phosphate + H+ + Dihydrofolate | cytosol | 6.3.2.12, 6.3.2.17 | ODOSP_RS01965 | -
Tetrahydrofolate:L-glutamate gamma-ligase (ADP-forming) | ATP + L-Glutamate + Tetrahydrofolate -> ADP + Phosphate + H+ + THF-L-glutamate | cytosol | 6.3.2.17 | ODOSP_RS01965 | -
4-amino-4-deoxychorismate pyruvate-lyase | ADC -> Pyruvate + H+ + ABEE | cytosol | 4.1.3.38 | ODOSP_RS02870 | -
2-amino-4-hydroxy-6-hydroxymethyl-7,8-dihydropteridine-diphosphate:4-aminobenzoate 2-amino-4-hydroxydihydropteridine-6-methenyltransferase | ABEE + 2-Amino-4-hydroxy-6-hydroxymethyl-7-8-dihydropteridinediphosphate -> PPi + H+ + Dihydropteroate | cytosol | 2.5.1.15 | ODOSP_RS05560 | -
2-amino-4-hydroxy-6-hydroxymethyl-7,8-dihydropteridine:4-aminobenzoate 2-amino-4-hydroxydihydropteridine-6-methenyltransferase | ABEE + 6-hydroxymethyl dihydropterin <-> H2O + Dihydropteroate | cytosol | 2.5.1.15 | ODOSP_RS05560 | -
GTP 8,9-hydrolase | H2O + GTP -> Formamidopyrimidine nucleoside triphosphate | cytosol | 3.5.4.16 | ODOSP_RS17715 | -
formamidopyrimidine nucleoside triphosphate amidohydrolase | H2O + Formamidopyrimidine nucleoside triphosphate <-> Formate + H+ + 2,5-Diaminopyrimidine nucleoside triphosphate | cytosol | 3.5.4.16 | ODOSP_RS17715 | -
2,5-Diaminopyrimidine nucleoside triphosphate mutase | 2,5-Diaminopyrimidine nucleoside triphosphate <-> 2,5-Diamino-6-(5'-triphosphoryl-3',4'-trihydroxy-2'-oxopentyl)- amino-4-oxopyrimidine | cytosol | 3.5.4.16 | ODOSP_RS17715 | -
2-Amino-4-hydroxy-6-(erythro-1,2,3-trihydroxypropyl) dihydropteridine triphosphate hydrolase | 2,5-Diamino-6-(5'-triphosphoryl-3',4'-trihydroxy-2'-oxopentyl)- amino-4-oxopyrimidine -> H2O + 7,8-Dihydroneopterin 3'-triphosphate | cytosol | 3.5.4.16 | ODOSP_RS17715 | -
2-Amino-4-hydroxy-6-(erythro-1,2,3-trihydroxypropyl) dihydropteridine triphosphate phosphohydrolase (alkaline optimum) | 3 H2O + 7,8-Dihydroneopterin 3'-triphosphate -> 3 Phosphate + 3 H+ + Dihydroneopterin | cytosol | 3.1.3.1 | ODOSP_RS00990 and ODOSP_RS12810 and ODOSP_RS08250 | -
2-amino-4-hydroxy-6-(D-erythro-1,2,3-trihydroxypropyl)-7,8-dihydropteridine glycolaldehyde-lyase | Dihydroneopterin <-> Glycolaldehyde + 6-hydroxymethyl dihydropterin | cytosol | 4.1.2.25 | ODOSP_RS14810 | -
ATP:2-amino-4-hydroxy-6-hydroxymethyl-7,8-dihydropteridine 6'-pyrophosphotransferase | ATP + 6-hydroxymethyl dihydropterin <-> AMP + H+ + 2-Amino-4-hydroxy-6-hydroxymethyl-7-8-dihydropteridinediphosphate | cytosol | 2.7.6.3 | ODOSP_RS15595 | -

Genes: ODOSP_RS05560, ODOSP_RS14810, ODOSP_RS17715, ODOSP_RS15595, ODOSP_RS00990, ODOSP_RS12810, ODOSP_RS08250, ODOSP_RS02870, ODOSP_RS02880, ODOSP_RS04130, ODOSP_RS02875, ODOSP_RS01965

Subsystem: Folate biosynthesis